One subsystem of KBase model GCF_000746645.1, a genome-scale metabolic model of Acinetobacter baumannii: 13 reactions and 23 genes.
The model file names no subsystems; reactions are grouped by the subsystem or pathway that their identifiers have in BiGG, VMH, KEGG or MetaCyc, so a group may be only a fragment of its pathway.

1. (2S,3S)-3-hydroxy-2-methylbutanoyl-CoA:NAD+ oxidoreductase, EC 1.1.1.178, 1.1.1.35
   NAD + 2-methyl-3-hydroxy-butyryl-CoA <-> NADH + H+ + 2-Methylacetoacetyl-CoA  (cytosol)
   Genes: IX87_RS04080 and IX87_RS10885 and IX87_RS15755 and IX87_RS03405 and IX87_RS06565

2. acetyl-CoA:propanoyl-CoA 2-C-acetyltransferase, EC 2.3.1.16, 2.3.1.9
   Acetyl-CoA + Propionyl-CoA <-> CoA + 2-Methylacetoacetyl-CoA  (cytosol)
   Genes: IX87_RS10835 and IX87_RS06095 and IX87_RS15750 and IX87_RS10880 and IX87_RS19190

3. (S)-3-Hydroxy-3-methylglutaryl-CoA hydro-lyase (trans-3-methylglutaconyl-CoA-forming), EC 4.2.1.18
   HMG-CoA <-> H2O + 3-Methylglutaconyl-CoA  (cytosol)
   Genes: IX87_RS03325

4. 3-Methylcrotonoyl-CoA:carbon-dioxide ligase (ADP-forming), EC 6.4.1.4
   ATP + H2CO3 + Dimethylacryloyl-CoA <-> ADP + Phosphate + H+ + 3-Methylglutaconyl-CoA  (cytosol)
   Genes: IX87_RS03330 or IX87_RS03320

5. L-Isoleucine:2-oxoglutarate aminotransferase, EC 2.6.1.42
   2-Oxoglutarate + L-Isoleucine <-> L-Glutamate + 3MOP  (cytosol)
   Genes: IX87_RS11170

6. L-Valine:2-oxoglutarate aminotransferase, EC 2.6.1.42, 2.6.1.6
   2-Oxoglutarate + L-Valine <-> L-Glutamate + 3-Methyl-2-oxobutanoate  (cytosol)
   Genes: IX87_RS11170

7. L-Leucine:2-oxoglutarate aminotransferase, EC 2.6.1.42, 2.6.1.6, 2.6.1.67
   2-Oxoglutarate + L-Leucine <-> L-Glutamate + 4MOP  (cytosol)
   Genes: IX87_RS11170

8. (S)-3-Hydroxyisobutyryl-CoA hydro-lyase, EC 4.2.1.17
   H2O + Methacrylyl-CoA <-> (S)-3-Hydroxyisobutyryl-CoA  (cytosol)
   Genes: IX87_RS17035 and IX87_RS15755 and IX87_RS00785 and IX87_RS03445 and IX87_RS14800

9. (S)-3-Hydroxyisobutyryl-CoA hydrolase, EC 3.1.2.4
   H2O + (S)-3-Hydroxyisobutyryl-CoA -> CoA + H+ + 3-Hydroxyisobutyrate  (cytosol)
   Genes: IX87_RS02190 and IX87_RS14805

10. (2S,3S)-3-Hydroxy-2-methylbutanoyl-CoA hydro-liase, EC 4.2.1.17
   2-methyl-3-hydroxy-butyryl-CoA <-> H2O + Tiglyl-CoA  (cytosol)
   Genes: (IX87_RS17035 and IX87_RS15755 and IX87_RS00785 and IX87_RS03445 and IX87_RS14800) or IX87_RS10885

11. Branched-chain acyl-CoA dehydrogenase, EC 1.3.99.12
   FADH2 + Tiglyl-CoA -> FAD + H+ + 2-Methylbutyryl-CoA  (cytosol)
   Genes: IX87_RS18675

12. 3-Methylbutanoyl-CoA:(acceptor) 2,3-oxidoreductase, EC 1.3.8.4, 1.3.99.10, 1.3.99.3
   FADH2 + Dimethylacryloyl-CoA -> FAD + H+ + Isovaleryl-CoA  (cytosol)
   Genes: IX87_RS03315

13. L-Alanine:3-oxopropanoate aminotransferase, EC 2.6.1.18
   L-Alanine + 3-Oxo-2-methylpropanoate <-> Pyruvate + L-3-Amino-isobutyrate  (cytosol)
   Genes: IX87_RS07035

Genes: IX87_RS02190, IX87_RS14805, IX87_RS18675, IX87_RS04080, IX87_RS10885, IX87_RS15755, IX87_RS03405, IX87_RS06565, IX87_RS03325, IX87_RS11170, IX87_RS17035, IX87_RS00785, IX87_RS03445, IX87_RS14800, IX87_RS03315, IX87_RS07035, IX87_RS03330, IX87_RS03320, IX87_RS10835, IX87_RS06095, IX87_RS15750, IX87_RS10880, IX87_RS19190

Subsystem: Valine, leucine and isoleucine degradation